One subsystem of AGORA2 Streptococcus mutans TCI 153, a genome-scale metabolic model of Streptococcus mutans TCI 153, version 2.01: 14 reactions and 19 genes.

1. ATP:Sedoheptulose 1-Phosphotransferase, EC 2.7.1.3
   Sedoheptulose + ATP <-> Sedoheptulose 1-phosphate + ADP + H+  (cytosol)
   Genes: K7M_RS0105100
   KEGG R03819

2. Phosphopentomutase, EC 5.4.2.-, 5.4.2.2, 5.4.2.7
   alpha-D-Ribose 1-phosphate <-> alpha-D-Ribose 5-phosphate  (cytosol)
   Genes: K7M_RS0105590 or WP_002263210.1
   MetaNetX MNXR103115

3. Phosphoribosylpyrophosphate Synthetase, EC 2.7.6.1
   ATP + alpha-D-Ribose 5-phosphate <-> AMP + H+ + 5-Phospho-alpha-D-ribose 1-diphosphate  (cytosol)
   Genes: K7M_RS0100140 or K7M_RS0104745
   MetaNetX MNXR103215

4. Ribose-5-Phosphate Isomerase, EC 5.3.1.6
   alpha-D-Ribose 5-phosphate <-> D-ribulose 5-phosphate(2-)  (cytosol)
   Genes: K7M_RS0105595 or WP_019805228.1
   MetaNetX MNXR104084

5. Ribulose 5-Phosphate 3-Epimerase, EC 5.1.3.1
   D-ribulose 5-phosphate(2-) <-> D-xylulose 5-phosphate(2-)  (cytosol)
   Genes: (K7M_RS0101555 or WP_002264901.1) or (K7M_RS0106590 or WP_002263085.1)
   KEGG R01529; MetaNetX MNXR104083

6. Transketolase, EC 2.2.1.1
   alpha-D-Ribose 5-phosphate + D-xylulose 5-phosphate(2-) <-> Glyceraldehyde 3-phosphate + Sedoheptulose 7-phosphate  (cytosol)
   Genes: K7M_RS0101260 or WP_002263527.1
   MetaNetX MNXR104868

7. 2-Deoxy-D-ribose-5-phosphate acetaldehyde-lyase, EC 4.1.2.4
   2-deoxy-D-ribose 5-phosphate(2-) <-> Acetaldehyde + Glyceraldehyde 3-phosphate  (cytosol)
   Genes: K7M_RS0105085
   MetaNetX MNXR50871

8. Transaldolase, EC 2.2.1.2
   Glyceraldehyde 3-phosphate + Sedoheptulose 7-phosphate <-> D-Erythrose 4-phosphate + D-Fructose 6-phosphate  (cytosol)
   Genes: K7M_RS0102210 or (WP_002263092.1 or I6L88_RS07820 [WP_002262762.1])
   KEGG R01827; MetaNetX MNXR104715

9. Sedoheptulose 1,7-bisphosphate D-glyceraldehyde-3-phosphate-lyase, EC 4.1.2.13
   Sedoheptulose 1,7-bisphosphate <-> Dihydroxyacetone phosphate + D-Erythrose 4-phosphate  (cytosol)
   Genes: K7M_RS0100475
   MetaNetX MNXR2186

10. Transketolase, EC 2.2.1.1
   D-Erythrose 4-phosphate + D-xylulose 5-phosphate(2-) <-> D-Fructose 6-phosphate + Glyceraldehyde 3-phosphate  (cytosol)
   Genes: K7M_RS0101260 or WP_002263527.1
   KEGG R01830; MetaNetX MNXR104869

11. ATPSedoheptulose 7-phosphate 1-phosphotransferase, EC 2.7.1.11
   ATP + Sedoheptulose 7-phosphate -> ADP + H+ + Sedoheptulose 1,7-bisphosphate  (cytosol)
   Genes: K7M_RS0105380
   MetaNetX MNXR4174

12. Xylitol Dehydrogenase (D-Xyulose-Forming), EC 1.1.1.9
   NAD+ + xylitol <-> H+ + NADH + D-xylulose  (cytosol)
   MetaNetX MNXR84426

13. Xylulokinase, EC 2.7.1.17
   ATP + D-xylulose -> ADP + H+ + D-xylulose 5-phosphate(2-)  (cytosol)
   KEGG R01639; MetaNetX MNXR105255

14. 2-Deoxy-D-Ribose 1-Phosphate 1, 5-Phosphomutase Ec:5.4.2.7
   2-Deoxy-D-ribose 1-phosphate <-> 2-deoxy-D-ribose 5-phosphate(2-)  (cytosol)
   Genes: WP_002263210.1 or K7M_RS0105590
   MetaNetX MNXR4396

Genes: K7M_RS0105085, K7M_RS0100475, K7M_RS0105100, K7M_RS0105380, K7M_RS0105590, WP_002263210.1, K7M_RS0100140, K7M_RS0104745, K7M_RS0101555, WP_002264901.1, K7M_RS0106590, WP_002263085.1, K7M_RS0105595, WP_019805228.1, K7M_RS0102210, WP_002263092.1, I6L88_RS07820, K7M_RS0101260, WP_002263527.1

Subsystem: Pentose phosphate pathway